One subsystem of Model Exported from COBRA Toolbox (ashi198/GSMM_internship), a genome-scale metabolic model of an organism or community that the file does not name: 17 reactions and 18 genes.

reaction | equation | compartment | EC | gene rule | PMID
Pyridoxine:NADP+ 4-oxidoreductase | NADP+ + Pyridoxine <=> NADPH + H+ + Pyridoxal | unknownCompartment1 | - | WP_102300058.1 or WP_102299911.1 or WP_102299903.1 | -
ATP:pyridoxal 5'-phosphotransferase | ATP + Pyridoxal <=> ADP + Pyridoxal phosphate | unknownCompartment1 | - | WP_102299112.1 | -
pyridoxamine-5'-phosphate:oxygen oxidoreductase (deaminating) | H2O + Oxygen + Pyridoxamine phosphate <=> Ammonia + Pyridoxal phosphate + Hydrogen peroxide | unknownCompartment1 | - | WP_102299936.1 | -
pyridoxine 5'-phosphate:oxygen oxidoreductase | Oxygen + Pyridoxine phosphate <=> Pyridoxal phosphate + Hydrogen peroxide | unknownCompartment1 | - | WP_102299936.1 | -
pyridoxal:NAD+ 4-oxidoreductase | NAD+ + Pyridoxal <=> NADH + H+ + 4-Pyridoxolactone | unknownCompartment1 | - | WP_029223568.1 or WP_017109528.1 or WP_102300145.1 or WP_102300288.1 | -
pyridoxamine:oxygen oxidoreductase (deaminating) | H2O + Oxygen + Pyridoxamine <=> Ammonia + Hydrogen peroxide + Pyridoxal | unknownCompartment1 | - | WP_102299936.1 | -
pyridoxine:oxygen oxidoreductase (deaminating) | Oxygen + Pyridoxine <=> Hydrogen peroxide + Pyridoxal | unknownCompartment1 | - | WP_102296973.1 or WP_102298737.1 or WP_102299936.1 | -
pyridoxamine:pyruvate aminotransferase | Pyruvate + Pyridoxamine <=> L-Alanine + Pyridoxal | unknownCompartment1 | - | WP_102298461.1 | -
D-erythrose 4-phosphate:NAD+ oxidoreductase | H2O + NAD+ + D-Erythrose 4-phosphate <=> NADH + H+ + 4-Phospho-D-erythronate | unknownCompartment1 | - | WP_102299478.1 | -
4-phospho-D-erythronate:NAD+ 2-oxidoreductase | NAD+ + 4-Phospho-D-erythronate <=> NADH + H+ + 2-Oxo-3-hydroxy-4-phosphobutanoate | unknownCompartment1 | - | WP_102296188.1 | -
O-Phospho-4-hydroxy-L-threonine:2-oxoglutarate aminotransferase | 2-Oxoglutarate + O-Phospho-4-hydroxy-L-threonine <=> L-Glutamate + 2-Oxo-3-hydroxy-4-phosphobutanoate | unknownCompartment1 | - | WP_029226041.1 | -
ATP:pyridoxine 5'-phosphotransferase | ATP + Pyridoxine <=> ADP + Pyridoxine phosphate | unknownCompartment1 | - | WP_102299112.1 | -
pyridoxine 5'-phosphate synthase | 1-Deoxy-D-xylulose 5-phosphate + 3-Amino-2-oxopropyl phosphate <=> 2 H2O + Orthophosphate + Pyridoxine phosphate | unknownCompartment1 | - | WP_017108145.1 | -
ATP:pyridoxal 5'-phosphotransferase | ATP + Pyridoxamine <=> ADP + Pyridoxamine phosphate | unknownCompartment1 | - | WP_102299112.1 | -
rxn11565 | Acceptor + 4-Pyridoxate <=> Reduced acceptor + 2-Methyl-3-hydroxy-5-formylpyridine-4-carboxylate | unknownCompartment1 | - | WP_102296973.1 or WP_102298737.1 | -
O-Phospho-4-hydroxy-L-threonine phospho-lyase (adding water) | H2O + O-Phospho-4-hydroxy-L-threonine => Orthophosphate + 4-Hydroxy-L-threonine | unknownCompartment1 | - | WP_065105625.1 | -
NAD-dependent threonine 4-phosphate dehydrogenase | NAD+ + O-Phospho-4-hydroxy-L-threonine <=> NADH + H+ + 2-Amino-3-oxo-4-phosphonooxybutyrate | unknownCompartment1 | - | WP_102298525.1 | -

Genes: WP_102299112.1, WP_102299936.1, WP_029223568.1, WP_017109528.1, WP_102300145.1, WP_102300288.1, WP_102300058.1, WP_102299911.1, WP_102299903.1, WP_102296973.1, WP_102298737.1, WP_102298461.1, WP_102299478.1, WP_102296188.1, WP_029226041.1, WP_065105625.1, WP_102298525.1, WP_017108145.1

Subsystem: Vitamin B6 metabolism